Path2Models BMID000000140844: Carotenoid biosynthesis
Organism: Owenweeksia hongkongensis (strain DSM 17368 / JCM 12287 / NRRL B-23963)
18 reactions and 5 genes.
The model assigns no subsystems; reactions are grouped by the KEGG pathway of their KEGG reaction, so a group may be only a fragment of its pathway. Arrows are two-way because the pipeline did not curate directions.

1. alpha-cryptoxanthin,NADH:oxygen 3-oxidoreductase (MNXR60535_i), EC 1.14.13.129
   H2O + lutein + NAD(+) <=> H(+) + NADH(2-) + alpha-cryptoxanthin + dioxygen  (intracellular)
   Genes: Oweho_0789

2. echinenone,NADH:oxygen 3'-oxidoreductase (MNXR60438_i), EC 1.14.13.129
   H2O + 3'-hydroxyechinenone + NAD(+) <=> H(+) + NADH(2-) + echinenone + dioxygen  (intracellular)
   Genes: Oweho_0789

3. echinenone,NADH:oxygen 3-oxidoreductase (MNXR17398_i), EC 1.14.13.129
   H2O + 3-hydroxyechinenone + NAD(+) <=> H(+) + NADH(2-) + echinenone + dioxygen  (intracellular)
   Genes: Oweho_0789

4. canthaxanthin,NADH:oxygen 3-oxidoreductase (MNXR17404_i), EC 1.14.13.129
   H2O + adonirubin + NAD(+) <=> H(+) + NADH(2-) + canthaxanthin + dioxygen  (intracellular)
   Genes: Oweho_0789

5. phoenicoxanthin,NADH:oxygen 3'-oxidoreductase (MNXR17408_i), EC 1.14.13.129
   H2O + astaxanthin + NAD(+) <=> H(+) + NADH(2-) + adonirubin + dioxygen  (intracellular)
   Genes: Oweho_0789

6. 3'-hydroxyechinenone,NADH:oxygen 3-oxidoreductase (MNXR60441_i), EC 1.14.13.129
   H2O + adonixanthin + NAD(+) <=> H(+) + NADH(2-) + 3'-hydroxyechinenone + dioxygen  (intracellular)
   Genes: Oweho_0789

7. 3-hydroxyechinenone,NADH:oxygen 3'-oxidoreductase (MNXR17406_i), EC 1.14.13.129
   H2O + adonixanthin + NAD(+) <=> H(+) + NADH(2-) + dioxygen + 3-hydroxyechinenone  (intracellular)
   Genes: Oweho_0789

8. beta-cryptoxanthin,NADH:oxygen 3'-oxidoreductase (MNXR9392_i), EC 1.14.13.129
   H2O + zeaxanthin + NAD(+) <=> H(+) + NADH(2-) + beta-cryptoxanthin + dioxygen  (intracellular)
   Genes: Oweho_0789

9. beta-carotene,NADH:oxygen 3-oxidoreductase (MNXR9391_i), EC 1.14.13.129
   beta-cryptoxanthin + H2O + NAD(+) <=> H(+) + NADH(2-) + dioxygen + all-trans-beta-carotene  (intracellular)
   Genes: Oweho_0789

10. alpha-carotene,NADH:oxygen 3-oxidoreductase (MNXR60434_i), EC 1.14.13.129
   H2O + NAD(+) + zeinoxanthin <=> H(+) + NADH(2-) + alpha-carotene + dioxygen  (intracellular)
   Genes: Oweho_0789

11. Neurosporene, hydrogen-donor:oxygen oxidoreductase (MNXR59719_i), EC 1.3.5.6, 1.3.99.26, 1.3.99.30, 1.3.99.31
   2 H2O + lycopene + an oxidized electron acceptor <=> AH2 + dioxygen + neurosporene  (intracellular)
   Genes: Oweho_3541

12. 15-cis-phytoene:acceptor oxidoreductase (MNXR61213_i), EC 1.3.99.-, 1.3.99.28, 1.3.99.29, 1.3.99.30, 1.3.99.31
   15-cis-phytoene + an oxidized electron acceptor <=> all-trans-phytofluene + AH2  (intracellular)
   Genes: Oweho_3541 or MetaCyc_GHWV_231_MONOMER or MetaCyc_GHWV_3540_MONOMER

13. 15-cis-phytoene:acceptor oxidoreductase (MNXR59715_i), EC 1.3.5.5, 1.3.99.-, 1.3.99.28, 1.3.99.29, 1.3.99.30, 1.3.99.31
   all-trans-zeta-carotene + AH2 <=> all-trans-phytofluene + an oxidized electron acceptor  (intracellular)
   Genes: Oweho_3541

14. zeta-Carotene, hydrogen-donor:oxygen oxidoreductase (MNXR59717_i), EC 1.3.5.6, 1.3.99.26, 1.3.99.28, 1.3.99.30, 1.3.99.31
   2 H2O + an oxidized electron acceptor + neurosporene <=> all-trans-zeta-carotene + AH2 + dioxygen  (intracellular)
   Genes: Oweho_3541

15. farnesyl-diphosphate:farnesyl-diphosphate farnesyltransferase (MNXR59177_i), EC 2.5.1.-, 2.5.1.103, 2.5.1.21, 2.5.1.96
   2 Farnesyl diphosphate <=> diphosphate(3-) + presqualene diphosphate  (intracellular)
   Genes: MetaCyc_GHWV_3541_MONOMER

16. prephytoene diphosphate:geranylgeranyl-diphosphate geranylgeranyltransferase (MNXR8603_i), EC 2.5.1.32, 2.5.1.99
   diphosphate(3-) + all-trans-phytoene <=> (1R,2R,3R)-prephytoene diphosphate  (intracellular)
   Genes: MetaCyc_GHWV_3541_MONOMER

17. Geranylgeranyl-diphosphate:geranylgeranyl-diphosphate geranylgeranyltransferase (MNXR57020_i), EC 2.5.1.32, 2.5.1.99
   2 Geranylgeranyl diphosphate <=> diphosphate(3-) + (1R,2R,3R)-prephytoene diphosphate  (intracellular)

18. prephytoene diphosphate:geranylgeranyl-diphosphate geranylgeranyltransferase (MNXR15602_i), EC 2.5.1.32
   diphosphate(3-) + 15-cis-phytoene <=> (1R,2R,3R)-prephytoene diphosphate  (intracellular)